Pathway: Metabolic pathways - Planktothrix rubescens (part 5 of 6)
KEGG pathway prun01100
Organism: Planktothrix rubescens (Prokaryotes > Bacteria > Cyanobacteriota > Planktothrix)
The steps and any description are KEGG's general ones. This genome's genes are matched to them by orthology.

## Further reactions
  Ubiquinone + NADH + H+ => Ubiquinol + NAD+. Ubiquinone + NADH + H+ + 4 H+ <=> Ubiquinol + NAD+ + 4 H+ (R11945, EC 7.1.1.2). Catalysed by NAD(P)H-quinone oxidoreductase subunit 1: ndhA (PCC7821_03955); NAD(P)H-quinone oxidoreductase subunit 2: ndhB (PCC7821_00996); NAD(P)H-quinone oxidoreductase subunit 3: ndhC (PCC7821_03947); NAD(P)H-quinone oxidoreductase subunit 4: ndhD2 (PCC7821_01350), ndhD1 (PCC7821_01360), ndhD1 (PCC7821_02861), ndhD1 (PCC7821_03018); NAD(P)H-quinone oxidoreductase subunit 4L: ndhE (PCC7821_03952); NAD(P)H-quinone oxidoreductase subunit 5: ndhF2 (PCC7821_01361), ndhF2 (PCC7821_02859), ndhF (PCC7821_03017); NAD(P)H-quinone oxidoreductase subunit 6: ndhG (PCC7821_03953); NAD(P)H-quinone oxidoreductase subunit H: ndhH (PCC7821_01527); NAD(P)H-quinone oxidoreductase subunit I: ndhI (PCC7821_03954); NAD(P)H-quinone oxidoreductase subunit J: ndhJ (PCC7821_03949); NAD(P)H-quinone oxidoreductase subunit K: ndhK (PCC7821_03948); NAD(P)H-quinone oxidoreductase subunit L: ndhL (PCC7821_01666); NAD(P)H-quinone oxidoreductase subunit M: ndhM (PCC7821_00140); NAD(P)H-quinone oxidoreductase subunit N: ndhN (PCC7821_02212); bidirectional [NiFe] hydrogenase diaphorase subunit: hndA (PCC7821_00223); bidirectional [NiFe] hydrogenase diaphorase subunit: hndC (PCC7821_00224); bidirectional [NiFe] hydrogenase diaphorase subunit: nuoG2 (PCC7821_00226).
  D-Ribose 5-phosphate <=> 5-Phospho-alpha-D-ribose 1-diphosphate. ATP + D-Ribose 5-phosphate <=> AMP + 5-Phospho-alpha-D-ribose 1-diphosphate (R01049, EC 2.7.6.1). Catalysed by ribose-phosphate pyrophosphokinase: prs (PCC7821_03932).
  Plastoquinol + Oxidized plastocyanin => Plastoquinone + Reduced plastocyanin. Plastoquinol + 2 Oxidized plastocyanin + 2 H+ <=> Plastoquinone + 2 Reduced plastocyanin + 4 H+ (R03817, EC 7.1.1.6). Catalysed by cytochrome b6-f complex iron-sulfur subunit: petC (PCC7821_00266).
  Plastoquinone + H2O => Plastoquinol + Oxygen. 2 H2O + 2 Plastoquinone + 4 hn <=> Oxygen + 2 Plastoquinol (R09503, EC 1.10.3.9). Catalysed by photosystem II P680 reaction center D1 protein: psbA1 (PCC7821_01711), psbA1 (PCC7821_04133); photosystem II P680 reaction center D2 protein: psbD (PCC7821_00318), psbD (PCC7821_02117).
  Reduced plastocyanin + Oxidized ferredoxin => Oxidized plastocyanin + Reduced ferredoxin. Reduced plastocyanin + Oxidized ferredoxin + hn <=> Oxidized plastocyanin + Reduced ferredoxin (R09542, EC 1.97.1.12). Catalysed by photosystem I P700 chlorophyll a apoprotein A1: psaA (PCC7821_04430); photosystem I P700 chlorophyll a apoprotein A2: psaB (PCC7821_04429); photosystem I iron-sulfur center: psaC (PCC7821_03683).
  2-Oxoadipate <=> Glutaryl-CoA. 2-Oxoadipate + CoA + NAD+ <=> Glutaryl-CoA + CO2 + NADH + H+ (R01933, EC 1.2.1.-). Catalysed by dihydrolipoyl dehydrogenase: lpdA.
  Malonyl-[acyl-carrier protein] + Hexadecanoyl-[acp] <=> 3-Oxostearoyl-[acp]. Hexadecanoyl-[acp] + Malonyl-[acyl-carrier protein] <=> 3-Oxostearoyl-[acp] + Acyl-carrier protein + CO2 (R07762, EC 2.3.1.179). Catalysed by 3-oxoacyl-[acyl-carrier-protein] synthase II: fabF.
  3-Oxostearoyl-[acp] <=> (3R)-3-Hydroxyoctadecanoyl-[acyl-carrier protein]. 3-Oxostearoyl-[acp] + NADPH + H+ <=> (3R)-3-Hydroxyoctadecanoyl-[acyl-carrier protein] + NADP+ (R07763, EC 1.1.1.100). Catalysed by 3-oxoacyl-[acyl-carrier protein] reductase: fabG.
  (3R)-3-Hydroxyoctadecanoyl-[acyl-carrier protein] <=> (2E)-Octadecenoyl-[acp]. (3R)-3-Hydroxyoctadecanoyl-[acyl-carrier protein] <=> (2E)-Octadecenoyl-[acp] + H2O (R07764, EC 2.3.1.-, 4.2.1.-). Catalysed by 3-hydroxyacyl-[acyl-carrier-protein] dehydratase: fabZ.
  (2E)-Octadecenoyl-[acp] <=> Octadecanoyl-[acyl-carrier protein]. (2E)-Octadecenoyl-[acp] + NADH + H+ <=> Octadecanoyl-[acyl-carrier protein] + NAD+ (R07765, EC 1.3.1.9). Catalysed by enoyl-[acyl-carrier protein] reductase I: fabI.
  Octanoic acid <=> [Lipoyl-carrier protein E2]-N6-octanoyl-L-lysine. ATP + Octanoic acid + Lipoyl-carrier protein E2 <=> [Lipoyl-carrier protein E2]-N6-octanoyl-L-lysine + AMP + Diphosphate (R12429, EC 6.3.1.20). Catalysed by lipoate---protein ligase: lipM (PCC7821_02005).
  Retinol <=> Retinal. Retinol + NAD+ <=> Retinal + NADH + H+ (R02124, EC 1.1.1.1). Catalysed by S-(hydroxymethyl)glutathione dehydrogenase / alcohol dehydrogenase: adhI (PCC7821_03601).
  beta-Carotene <=> Echinenone (R12179). Catalysed by beta-carotene ketolase (CrtO type): PYROXD2 (PCC7821_03055).
  Echinenone <=> Canthaxanthin (R12180). Catalysed by beta-carotene ketolase (CrtO type): PYROXD2.
  CoA <=> Acyl-carrier protein. CoA + Apo-[acyl-carrier protein] <=> Adenosine 3',5'-bisphosphate + Acyl-carrier protein (R01625, EC 2.7.8.-). Catalysed by 4'-phosphopantetheinyl transferase: hetI (PCC7821_01723).
  3-Oxopropanoate <=> beta-Alanine. beta-Alanine + 2-Oxoglutarate <=> 3-Oxopropanoate + L-Glutamate (R00908, EC 2.6.1.19). Catalysed by 4-aminobutyrate aminotransferase: gabT.
  Propanoyl-CoA <=> Propanoyl phosphate. Propanoyl-CoA + Orthophosphate <=> Propanoyl phosphate + CoA (R00921, EC 2.3.1.8). Catalysed by phosphate acetyltransferase: pta.
  2,5-Dichloro-4-oxohex-2-enedioate <=> 2,5-Dichloro-carboxymethylenebut-2-en-4-olide. 2,5-Dichloro-carboxymethylenebut-2-en-4-olide + H2O <=> 2,5-Dichloro-4-oxohex-2-enedioate (R06835, EC 3.1.1.45). Catalysed by carboxymethylenebutenolidase: PCC7821_04667.
  L-Glutamate <=> L-Glutamine. L-Glutamine + H2O <=> L-Glutamate + Ammonia (R00256, EC 3.5.1.2, 6.3.5.5). Catalysed by glutaminase: glsA (PCC7821_01126); carbamoyl-phosphate synthase large subunit: carB; carbamoyl-phosphate synthase small subunit: carA; phosphoribosylformylglycinamidine synthase subunit PurQ / glutaminase: purQ.
  L-Glutamate <=> D-Glutamate (R00260, EC 5.1.1.3). Catalysed by glutamate racemase: murI (PCC7821_00438).
  2-Oxoglutarate <=> L-Glutamate. 2 L-Glutamate + NADP+ <=> L-Glutamine + 2-Oxoglutarate + NADPH + H+ (R00114, EC 1.4.1.13). Catalysed by glutamate synthase (NADPH) small chain: PCC7821_01305.
  L-Glutamate <=> (S)-1-Pyrroline-5-carboxylate. (S)-1-Pyrroline-5-carboxylate + NAD+ + 2 H2O <=> L-Glutamate + NADH + H+ (R00707, EC 1.2.1.88). Catalysed by RHH-type transcriptional regulator, proline utilization regulon repressor / proline dehydrogenase / delta 1-pyrroline-5-carboxylate dehydrogenase: rocA.
  2-Oxoglutarate <=> L-Glutamate. L-Glutamate + NAD+ + H2O <=> 2-Oxoglutarate + Ammonia + NADH + H+ (R00243, EC 1.4.1.3). Catalysed by glutamate dehydrogenase (NAD(P)+): gdhA.
  Glyoxylate <=> Glycolate. Glycolate + NADP+ <=> Glyoxylate + NADPH + H+ (R00465, EC 1.1.1.79). Catalysed by glyoxylate/hydroxypyruvate reductase: ghrA.
  (4R)-4-Hydroxy-2-oxoglutarate <=> L-erythro-4-Hydroxyglutamate. L-erythro-4-Hydroxyglutamate + 2-Oxoglutarate <=> (4R)-4-Hydroxy-2-oxoglutarate + L-Glutamate (R05052, EC 2.6.1.1). Catalysed by aspartate aminotransferase: aspC.
  L-erythro-4-Hydroxyglutamate <=> L-1-Pyrroline-3-hydroxy-5-carboxylate. L-1-Pyrroline-3-hydroxy-5-carboxylate + NAD+ + 2 H2O <=> L-erythro-4-Hydroxyglutamate + NADH + H+ (R04444, EC 1.2.1.88). Catalysed by RHH-type transcriptional regulator, proline utilization regulon repressor / proline dehydrogenase / delta 1-pyrroline-5-carboxylate dehydrogenase: rocA.
  L-erythro-4-Hydroxyglutamate <=> L-1-Pyrroline-3-hydroxy-5-carboxylate. L-1-Pyrroline-3-hydroxy-5-carboxylate + NADP+ + 2 H2O <=> L-erythro-4-Hydroxyglutamate + NADPH + H+ (R04445, EC 1.2.1.88). Catalysed by RHH-type transcriptional regulator, proline utilization regulon repressor / proline dehydrogenase / delta 1-pyrroline-5-carboxylate dehydrogenase: rocA.
  L-erythro-4-Hydroxyglutamate <=> L-4-Hydroxyglutamate semialdehyde. L-erythro-4-Hydroxyglutamate + NADH + H+ <=> L-4-Hydroxyglutamate semialdehyde + NAD+ + H2O (R05051, EC 1.2.1.88). Catalysed by RHH-type transcriptional regulator, proline utilization regulon repressor / proline dehydrogenase / delta 1-pyrroline-5-carboxylate dehydrogenase: rocA.
  Glyoxylate <=> Glycolate. Glycolate + Acceptor <=> Glyoxylate + Reduced acceptor (R00476, EC 1.1.99.14). Catalysed by glycolate dehydrogenase FAD-linked subunit: glcD; glycolate dehydrogenase FAD-binding subunit: glcD; glycolate dehydrogenase iron-sulfur subunit: glcF.
  Ammonia <=> Hydroxylamine. Ammonia + NAD+ + H2O <=> Hydroxylamine + NADH + H+ (R00143, EC 1.7.99.1). Catalysed by hydroxylamine reductase: hcp (PCC7821_00225).
  L-Aspartate <=> D-Aspartate (R00491, EC 5.1.1.13). Catalysed by aspartate racemase: PCC7821_02409.
  Acetate <=> Acetyl adenylate. ATP + Acetate <=> Diphosphate + Acetyl adenylate (R00316, EC 6.2.1.1). Catalysed by acetyl-CoA synthetase: acsA.
  Acetyl adenylate <=> Acetyl-CoA. Acetyl adenylate + CoA <=> AMP + Acetyl-CoA (R00236, EC 6.2.1.1). Catalysed by acetyl-CoA synthetase: acsA.
  Acetaldehyde <=> Acetate. Acetaldehyde + NAD+ + H2O <=> Acetate + NADH + H+ (R00710, EC 1.2.1.3). Catalysed by aldehyde dehydrogenase (NAD+): ywdH.
  Pyruvate <=> (R)-Lactate. (R)-Lactate + NAD+ <=> Pyruvate + NADH + H+ (R00704, EC 1.1.1.28). Catalysed by D-lactate dehydrogenase: ddh (PCC7821_02247).
  L-Cysteate <=> 3-Sulfopyruvate. L-Cysteate + 2-Oxoglutarate <=> 3-Sulfopyruvate + L-Glutamate (R02433, EC 2.6.1.1). Catalysed by aspartate aminotransferase: aspC.
  D-Alanine <=> D-Alanyl-D-alanine. ATP + 2 D-Alanine <=> ADP + Orthophosphate + D-Alanyl-D-alanine (R01150, EC 6.3.2.4). Catalysed by D-alanine-D-alanine ligase: ddl (PCC7821_02660).
  Pyruvate <=> Mercaptopyruvate. Mercaptopyruvate + Thioredoxin <=> Hydrogen sulfide + Pyruvate + Thioredoxin disulfide (R03105, EC 2.8.1.2). Catalysed by thiosulfate/3-mercaptopyruvate sulfurtransferase: sseA (PCC7821_02166).
  3-Sulfinylpyruvate <=> 3-Sulfino-L-alanine. 3-Sulfino-L-alanine + 2-Oxoglutarate <=> 3-Sulfinylpyruvate + L-Glutamate (R02619, EC 2.6.1.1). Catalysed by aspartate aminotransferase: aspC.
  L-Cysteine + [Enzyme]-cysteine <=> [Enzyme]-S-sulfanylcysteine. [Enzyme]-cysteine + L-Cysteine <=> [Enzyme]-S-sulfanylcysteine + L-Alanine (R07460, EC 2.8.1.7). Catalysed by cysteine desulfurase: iscS (PCC7821_01147), iscS (PCC7821_04776).
  Mercaptopyruvate <=> L-Cysteine. L-Cysteine + 2-Oxoglutarate <=> Mercaptopyruvate + Glutamate (R00896, EC 2.6.1.1). Catalysed by aspartate aminotransferase: aspC.
  Phosphoenolpyruvate <=> Pyruvate. Nucleoside triphosphate + Pyruvate <=> NDP + Phosphoenolpyruvate (R02320, EC 2.7.1.40). Catalysed by pyruvate kinase: pyk2, pyk1.
  Oxaloacetate <=> L-Aspartate. L-Aspartate + H2O + Oxygen <=> Oxaloacetate + Ammonia + Hydrogen peroxide (R00357, EC 1.4.3.16). Catalysed by L-aspartate oxidase: nadB.
  2-Oxoglutarate <=> Succinyl-CoA. 2-Oxoglutarate + CoA + NAD+ <=> Succinyl-CoA + CO2 + NADH + H+ (R08549, EC 1.2.1.105). Catalysed by dihydrolipoyl dehydrogenase: lpdA.
  D-Glutamate <=> D-Glutamine. D-Glutamine + H2O <=> D-Glutamate + Ammonia (R01579, EC 3.5.1.2). Catalysed by glutaminase: glsA; phosphoribosylformylglycinamidine synthase subunit PurQ / glutaminase: purQ.
  trans,trans-Farnesyl diphosphate <=> Squalene. 2 trans,trans-Farnesyl diphosphate + NADPH + H+ <=> Squalene + 2 Diphosphate + NADP+ (R06223, EC 2.5.1.21). Catalysed by farnesyl-diphosphate farnesyltransferase: PCC7821_02752.
  (S)-3-Hydroxyisobutyrate <=> (S)-Methylmalonate semialdehyde. (S)-3-Hydroxyisobutyrate + NAD+ <=> (S)-Methylmalonate semialdehyde + NADH + H+ (R05066, EC 1.1.1.31). Catalysed by 3-hydroxyisobutyrate dehydrogenase: GLYR1 (PCC7821_03989).
  (S)-Methylmalonate semialdehyde <=> Propanoyl-CoA. (S)-Methylmalonate semialdehyde + CoA + NAD+ <=> Propanoyl-CoA + CO2 + NADH + H+ (R00935, EC 1.2.1.27). Catalysed by malonate-semialdehyde dehydrogenase (acetylating) / methylmalonate-semialdehyde dehydrogenase: iolA2.
  (S)-Methylmalonate semialdehyde <=> Methylmalonate. (S)-Methylmalonate semialdehyde + NAD+ + H2O <=> Methylmalonate + NADH + H+ (R03869, EC 1.2.1.3). Catalysed by aldehyde dehydrogenase (NAD+): ywdH.
  Phenylpyruvate <=> 2-Hydroxyphenylacetate. Phenylpyruvate + Oxygen <=> 2-Hydroxyphenylacetate + CO2 (R01372, EC 1.13.11.27). Catalysed by 4-hydroxyphenylpyruvate dioxygenase: PCC7821_02389.
  Phenylpyruvate <=> 2-Benzylmalic acid. Phenylpyruvate + Acetyl-CoA + H2O <=> 2-Benzylmalic acid + CoA (R10500, EC 2.3.3.-). Catalysed by benzylmalate synthase: PCC7821_03544.
  2-Benzylmalic acid <=> 3-Benzylmalic acid (R10501, EC 4.2.1.-). Catalysed by 3-benzylmalate isomerase: leuC (PCC7821_03542).
  3-Benzylmalic acid <=> 2-Oxo-4-phenylbutyric acid. 3-Benzylmalic acid + NAD+ <=> 2-Oxo-4-phenylbutyric acid + CO2 + NADH + H+ (R10502, EC 1.1.1.-). Catalysed by 3-benzylmalate dehydrogenase: leuB (PCC7821_03543).
  2-Phenylacetamide <=> Phenylacetic acid. 2-Phenylacetamide + H2O <=> Phenylacetic acid + Ammonia (R02540, EC 3.5.1.4). Catalysed by amidase: PCC7821_03811.
  Mandelonitrile <=> Prunasin. Prunasin + H2O <=> Mandelonitrile + D-Glucose (R02558, EC 3.2.1.21). Catalysed by beta-glucosidase: cht60 (PCC7821_04574).
  Prunasin <=> Amygdalin. Prunasin + D-Glucose <=> Amygdalin + H2O (R02985, EC 3.2.1.21). Catalysed by beta-glucosidase: cht60.
  Quercetin <=> Isoquercitrin. Isoquercitrin + H2O <=> Quercetin + beta-D-Glucose (R13065, EC 3.2.1.21). Catalysed by beta-glucosidase: cht60.
  Itaconate <=> Itaconyl-CoA. ATP + Itaconate + CoA <=> ADP + Orthophosphate + Itaconyl-CoA (R02404, EC 6.2.1.5). Catalysed by succinyl-CoA synthetase alpha subunit: sucD2; succinyl-CoA synthetase beta subunit: sucC.
  D-Fructose 6-phosphate <=> D-Fructose 1,6-bisphosphate. Diphosphate + D-Fructose 6-phosphate <=> Orthophosphate + D-Fructose 1,6-bisphosphate (R00764, EC 2.7.1.90). Catalysed by ATP-dependent phosphofructokinase / diphosphate-dependent phosphofructokinase: pfkA2, pfkA1.
  D-Ribulose 5-phosphate <=> D-Ribulose. ATP + D-Ribulose <=> ADP + D-Ribulose 5-phosphate (R01526, EC 2.7.1.47). Catalysed by D-ribulokinase: XK1 (PCC7821_01810).
  GTP <=> Guanosine 3'-diphosphate 5'-triphosphate. ATP + GTP <=> AMP + Guanosine 3'-diphosphate 5'-triphosphate (R00429, EC 2.7.6.5). Catalysed by GTP diphosphokinase / guanosine-3',5'-bis(diphosphate) 3'-diphosphatase: spoT (PCC7821_01169).
  Guanosine 3'-diphosphate 5'-triphosphate <=> Guanosine 3',5'-bis(diphosphate). Guanosine 3'-diphosphate 5'-triphosphate + H2O <=> Guanosine 3',5'-bis(diphosphate) + Orthophosphate (R03409, EC 3.6.1.11, 3.6.1.40). Catalysed by exopolyphosphatase / guanosine-5'-triphosphate,3'-diphosphate pyrophosphatase: ppx (PCC7821_04639).
  Guanosine 3',5'-bis(diphosphate) <=> GDP. Guanosine 3',5'-bis(diphosphate) + H2O <=> GDP + Diphosphate (R00336, EC 3.1.7.2). Catalysed by GTP diphosphokinase / guanosine-3',5'-bis(diphosphate) 3'-diphosphatase: spoT.
  GDP <=> GTP. GTP + Pyruvate <=> GDP + Phosphoenolpyruvate (R00430, EC 2.7.1.40). Catalysed by pyruvate kinase: pyk2, pyk1.
  GTP <=> 3',5'-Cyclic GMP. GTP <=> 3',5'-Cyclic GMP + Diphosphate (R00434, EC 4.6.1.1). Catalysed by adenylate cyclase: cya (PCC7821_00282), cyaA (PCC7821_00434), PCC7821_01026, cyaB (PCC7821_01139), cyaA (PCC7821_01476), cyaA (PCC7821_01553), cyaA (PCC7821_02412), cyaA (PCC7821_03910).
  Xanthosine 5'-phosphate <=> Xanthosine. Xanthosine 5'-phosphate + H2O <=> Xanthosine + Orthophosphate (R02719, EC 3.1.3.5). Catalysed by 5'/3'-nucleotidase: surE, PCC7821_03579; 5'-nucleotidase / UDP-sugar diphosphatase: yfkN, mggB.
  dGTP <=> dGMP. dGTP + H2O <=> dGMP + Diphosphate (R01855, EC 3.6.1.-). Catalysed by XTP/dITP diphosphohydrolase: PCC7821_01899.
  Deoxyguanosine <=> dGMP. dGMP + H2O <=> Deoxyguanosine + Orthophosphate (R01968, EC 3.1.3.5). Catalysed by 5'/3'-nucleotidase: surE, PCC7821_03579; 5'-nucleotidase / UDP-sugar diphosphatase: yfkN, mggB.
  Folinic acid <=> 5,10-Methenyltetrahydrofolate. ATP + Folinic acid + H+ <=> ADP + Orthophosphate + 5,10-Methenyltetrahydrofolate (R02301, EC 6.3.3.2). Catalysed by 5-formyltetrahydrofolate cyclo-ligase: PCC7821_00968.
  Tetrahydrofolate <=> 10-Formyltetrahydrofolate. L-Methionyl-tRNA + 10-Formyltetrahydrofolate <=> Tetrahydrofolate + N-Formylmethionyl-tRNA (R03940, EC 2.1.2.9). Catalysed by methionyl-tRNA formyltransferase: fmt (PCC7821_00499).
  Tetrahydrofolate <=> 5,10-Methenyltetrahydrofolate. 5'-Phosphoribosylglycinamide + 5,10-Methenyltetrahydrofolate + H2O <=> 5'-Phosphoribosyl-N-formylglycinamide + Tetrahydrofolate (R04326, EC 2.1.2.2). Catalysed by phosphoribosylglycinamide formyltransferase 1: purN.
  Thiosulfate <=> Sulfite. Thiosulfate + Cyanide ion <=> Sulfite + Thiocyanate (R01931, EC 2.8.1.1). Catalysed by thiosulfate/3-mercaptopyruvate sulfurtransferase: sseA.
  Sulfate <=> Adenylyl sulfate. ADP + Sulfate <=> Orthophosphate + Adenylyl sulfate (R00530, EC 2.7.7.5). Catalysed by sulfate adenylyltransferase (ADP) / ATP adenylyltransferase: APA1 (PCC7821_04371).
  Adenylyl sulfate <=> P1,P4-Bis(5'-adenosyl)tetraphosphate. Adenylyl sulfate + ATP <=> Sulfate + P1,P4-Bis(5'-adenosyl)tetraphosphate (R01618, EC 2.7.7.53). Catalysed by sulfate adenylyltransferase (ADP) / ATP adenylyltransferase: APA1.
  Adenosine <=> Adenine. Adenosine + Orthophosphate <=> Adenine + alpha-D-Ribose 1-phosphate (R01561, EC 2.4.2.1). Catalysed by purine-nucleoside/S-methyl-5'-thioadenosine phosphorylase / adenosine deaminase: PCC7821_02937.
  AMP <=> Adenine. AMP + Diphosphate <=> Adenine + 5-Phospho-alpha-D-ribose 1-diphosphate (R00190, EC 2.4.2.7). Catalysed by adenine phosphoribosyltransferase: apt (PCC7821_04440).
  P1,P4-Bis(5'-adenosyl)tetraphosphate <=> ADP. ADP + ATP <=> Orthophosphate + P1,P4-Bis(5'-adenosyl)tetraphosphate (R00126, EC 2.7.7.53). Catalysed by sulfate adenylyltransferase (ADP) / ATP adenylyltransferase: APA1.
  ATP <=> 3',5'-Cyclic AMP. ATP <=> 3',5'-Cyclic AMP + Diphosphate (R00089, EC 4.6.1.1). Catalysed by adenylate cyclase: cya, cyaA, PCC7821_01026, cyaB.
  dATP <=> dADP. dATP + Pyruvate <=> dADP + Phosphoenolpyruvate (R01138, EC 2.7.1.40). Catalysed by pyruvate kinase: pyk2, pyk1.
  dADP <=> dAMP. ATP + dAMP <=> ADP + dADP (R01547, EC 2.7.4.3). Catalysed by adenylate kinase: adk2, adk1.
  dAMP <=> Deoxyadenosine. dAMP + H2O <=> Deoxyadenosine + Orthophosphate (R02088, EC 3.1.3.5). Catalysed by 5'/3'-nucleotidase: surE, PCC7821_03579; 5'-nucleotidase / UDP-sugar diphosphatase: yfkN, mggB.
  Deoxyadenosine <=> Deoxyinosine. Deoxyadenosine + H2O <=> Deoxyinosine + Ammonia (R02556, EC 3.5.4.4). Catalysed by adenosine deaminase: add.
  Cob(I)yrinate a,c diamide <=> Adenosyl cobyrinate a,c diamide. Cob(I)yrinate a,c diamide + ATP <=> Adenosyl cobyrinate a,c diamide + Triphosphate (R05220, EC 2.5.1.17). Catalysed by cob(I)alamin adenosyltransferase: cobO.
  Phytyl diphosphate <=> Geranylgeranyl diphosphate. Geranylgeranyl diphosphate + 3 H+ + 3 NADPH <=> Phytyl diphosphate + 3 NADP+ (R02063, EC 1.3.1.83). Catalysed by geranylgeranyl diphosphate/geranylgeranyl-bacteriochlorophyllide a reductase: chlP (PCC7821_04834).
  1-(5'-Phosphoribosyl)-5-amino-4-imidazolecarboxamide <=> 5-Amino-4-imidazolecarboxyamide. 1-(5'-Phosphoribosyl)-5-amino-4-imidazolecarboxamide + Diphosphate <=> 5-Amino-4-imidazolecarboxyamide + 5-Phospho-alpha-D-ribose 1-diphosphate (R04378, EC 2.4.2.7). Catalysed by adenine phosphoribosyltransferase: apt.
  Dimethylallyl diphosphate <=> tRNA containing 6-isopentenyladenosine. Dimethylallyl diphosphate + tRNA adenine <=> Diphosphate + tRNA containing 6-isopentenyladenosine (R01122, EC 2.5.1.75). Catalysed by tRNA dimethylallyltransferase: miaA (PCC7821_00330).
  3-Methyl-2-oxobutanoic acid <=> L-Valine. L-Valine + Pyruvate <=> 3-Methyl-2-oxobutanoic acid + L-Alanine (R01215, EC 2.6.1.66). Catalysed by valine--pyruvate aminotransferase: avtA (PCC7821_03458).
  D-Fructose <=> D-Fructose 6-phosphate. ATP + D-Fructose <=> ADP + D-Fructose 6-phosphate (R00760, EC 2.7.1.4). Catalysed by fructokinase: PCC7821_04394.
  D-Fructose 1-phosphate <=> Glycerone phosphate. D-Fructose 1-phosphate <=> Glycerone phosphate + D-Glyceraldehyde (R02568, EC 4.1.2.13). Catalysed by fructose-bisphosphate aldolase, class II: fbaA.
  beta-D-Glucose <=> beta-D-Glucose 6-phosphate. ATP + beta-D-Glucose <=> ADP + beta-D-Glucose 6-phosphate (R01600, EC 2.7.1.2). Catalysed by glucokinase: glk; glucokinase: xylR.
  CTP <=> CMP. CTP + H2O <=> CMP + Diphosphate (R00515, EC 3.6.1.-). Catalysed by nucleoside triphosphate pyrophosphatase: PCC7821_02670.
  CMP <=> Cytidine. CMP + H2O <=> Cytidine + Orthophosphate (R00511, EC 3.1.3.5). Catalysed by 5'/3'-nucleotidase: surE, PCC7821_03579; 5'-nucleotidase / UDP-sugar diphosphatase: yfkN, mggB.
  Uracil <=> Cytosine. Cytosine + H2O <=> Uracil + Ammonia (R00974, EC 3.5.4.1). Catalysed by cytosine/creatinine deaminase: codAch2 (PCC7821_04600).
  CDP <=> CMP. ATP + CMP <=> ADP + CDP (R00512, EC 2.7.4.25). Catalysed by pantoate ligase / CMP/dCMP kinase: panC_cmk.
  dUDP <=> dUMP. ATP + dUMP <=> ADP + dUDP (R02098, EC 2.7.4.9). Catalysed by dTMP kinase: tmk.
  dUMP <=> dCMP. dCMP + H2O <=> dUMP + Ammonia (R01663, EC 3.5.4.12). Catalysed by dCMP deaminase: 36.1 (PCC7821_00749).
  L-Serine <=> 5,10-Methylenetetrahydromethanopterin. L-Serine + 5,6,7,8-Tetrahydromethanopterin <=> 5,10-Methylenetetrahydromethanopterin + Glycine + H2O (R09099, EC 2.1.2.1). Catalysed by glycine hydroxymethyltransferase: glyA.
  Uroporphyrinogen I <=> Coproporphyrinogen I. Uroporphyrinogen I <=> Coproporphyrinogen I + 4 CO2 (R04972, EC 4.1.1.37). Catalysed by uroporphyrinogen decarboxylase: hemE.
  Protoporphyrin <=> Magnesium protoporphyrin. ATP + Protoporphyrin + Magnesium cation + H2O <=> ADP + Orthophosphate + Magnesium protoporphyrin + 2 H+ (R03877, EC 6.6.1.1). Catalysed by magnesium chelatase subunit H: CHLH (PCC7821_02316), bchH (PCC7821_03831); magnesium chelatase subunit D: chlD (PCC7821_02646); magnesium chelatase subunit I: chlI (PCC7821_03978).
  Magnesium protoporphyrin <=> Magnesium protoporphyrin monomethyl ester. S-Adenosyl-L-methionine + Magnesium protoporphyrin <=> S-Adenosyl-L-homocysteine + Magnesium protoporphyrin monomethyl ester (R04237, EC 2.1.1.11). Catalysed by magnesium-protoporphyrin O-methyltransferase: chlM (PCC7821_00627).
  Links NADPH + Magnesium protoporphyrin monomethyl ester and NADP+ + Divinylprotochlorophyllide. Magnesium protoporphyrin monomethyl ester + 3 NADPH + 3 H+ + 3 Oxygen <=> Divinylprotochlorophyllide + 3 NADP+ + 5 H2O (R10068, EC 1.14.13.81). Catalysed by magnesium-protoporphyrin IX monomethyl ester (oxidative) cyclase: acsF3 (PCC7821_02993), acsF2 (PCC7821_03584).
  Protochlorophyllide <=> Chlorophyllide. Chlorophyllide + NADP+ <=> Protochlorophyllide + NADPH + H+ (R03845, EC 1.3.1.33). Catalysed by protochlorophyllide reductase: por (PCC7821_04425).
  Chlorophyllide <=> Chlorophyll a. Chlorophyllide + Phytyl diphosphate <=> Chlorophyll a + Diphosphate (R06284, EC 2.5.1.62). Catalysed by chlorophyll/bacteriochlorophyll a synthase: CHLG (PCC7821_04701).
  Protochlorophyllide <=> Chlorophyllide. Chlorophyllide + Oxidized ferredoxin + 2 ADP + 2 Orthophosphate <=> Protochlorophyllide + Reduced ferredoxin + 2 ATP + 2 H2O (R06282, EC 1.3.7.7). Catalysed by light-independent protochlorophyllide reductase subunit L: chlL (PCC7821_01297); light-independent protochlorophyllide reductase subunit N: chlN (PCC7821_01299); light-independent protochlorophyllide reductase subunit B: chlB (PCC7821_03192).
  Divinylprotochlorophyllide <=> Protochlorophyllide. Protochlorophyllide + 2 Oxidized ferredoxin <=> Divinylprotochlorophyllide + 2 Reduced ferredoxin + 2 H+ (R11519, EC 1.3.7.13). Catalysed by 3,8-divinyl protochlorophyllide a 8-vinyl-reductase (ferredoxin): PCC7821_04709.
  Heme <=> Heme O. Heme + H2O + trans,trans-Farnesyl diphosphate <=> Heme O + Diphosphate (R07411, EC 2.5.1.141). Catalysed by heme o synthase: ctaB (PCC7821_00020).
  Heme O <=> Heme A. Heme O + H2O + 2 Acceptor <=> Heme A + 2 Reduced acceptor (R07412, EC 1.17.99.9). Catalysed by heme a synthase: PCC7821_00019.
  Heme <=> Biliverdin. Heme + 6 Reduced ferredoxin + 3 Oxygen + 6 H+ <=> Biliverdin + Fe2+ + CO + 6 Oxidized ferredoxin + 3 H2O (R11579, EC 1.14.15.20). Catalysed by heme oxygenase (biliverdin-producing, ferredoxin): pbsA1 (PCC7821_03580), pbsA1 (PCC7821_03583).
  Hydroxyproline <=> L-1-Pyrroline-3-hydroxy-5-carboxylate. Hydroxyproline + NAD+ <=> L-1-Pyrroline-3-hydroxy-5-carboxylate + NADH + H+ (R03291, EC 1.5.1.2). Catalysed by pyrroline-5-carboxylate reductase: proC.
  Hydroxyproline <=> L-1-Pyrroline-3-hydroxy-5-carboxylate. Hydroxyproline + NADP+ <=> L-1-Pyrroline-3-hydroxy-5-carboxylate + NADPH + H+ (R03293, EC 1.5.1.2). Catalysed by pyrroline-5-carboxylate reductase: proC.
  alpha-D-Ribose 1-phosphate <=> D-Ribose 5-phosphate (R01057, EC 5.4.2.2). Catalysed by phosphoglucomutase: pgm.
  UMP <=> UTP. UTP + H2O <=> UMP + Diphosphate (R00662, EC 3.6.1.-). Catalysed by nucleoside triphosphate pyrophosphatase: PCC7821_02670.
  UMP <=> Uridine. UMP + H2O <=> Uridine + Orthophosphate (R00963, EC 3.1.3.5). Catalysed by 5'/3'-nucleotidase: surE, PCC7821_03579; 5'-nucleotidase / UDP-sugar diphosphatase: yfkN, mggB.
  UMP <=> Uracil. UMP + Diphosphate <=> Uracil + 5-Phospho-alpha-D-ribose 1-diphosphate (R00966, EC 2.4.2.9). Catalysed by uracil phosphoribosyltransferase: upp (PCC7821_00472), upp (PCC7821_01038); pyrimidine operon attenuation protein / uracil phosphoribosyltransferase: pyrR (PCC7821_03470).
  Thiamin diphosphate <=> Thiamin monophosphate. Thiamin diphosphate + H2O <=> Thiamin monophosphate + Orthophosphate (R00615, EC 3.6.1.-). Catalysed by ribosome biogenesis GTPase / thiamine phosphate phosphatase: rsgA1.
  Thiamin diphosphate <=> Thiamin triphosphate. Thiamin diphosphate + ADP <=> Thiamin triphosphate + AMP (R11319, EC 2.7.4.3). Catalysed by adenylate kinase: adk2, adk1.
  Inositol 1-phosphate <=> myo-Inositol. Inositol 1-phosphate + H2O <=> myo-Inositol + Orthophosphate (R01185, EC 3.1.3.25). Catalysed by myo-inositol-1(or 4)-monophosphatase: suhB.
  2-Polyprenyl-6-methoxyphenol <=> 2-Polyprenyl-6-methoxy-1,4-benzoquinone. 2-Polyprenyl-6-methoxyphenol + Oxygen <=> 2-Polyprenyl-6-methoxy-1,4-benzoquinone + H2O (R08773, EC 1.14.13.-). Catalysed by 2-octaprenyl-6-methoxyphenol hydroxylase: PCC7821_03048.
  Links Ubiquinol and Ubiquinone. 2 Ubiquinol + Oxygen + 4 H+ <=> 2 Ubiquinone + 2 H2O + 4 H+ (R11325, EC 7.1.1.7). Catalysed by cytochrome bd ubiquinol oxidase subunit I: cydA (PCC7821_03399); cytochrome bd ubiquinol oxidase subunit II: cydB (PCC7821_03398).
  Carboxynorspermidine <=> Norspermidine. Carboxynorspermidine <=> Norspermidine + CO2 (R09082, EC 4.1.1.96). Catalysed by carboxynorspermidine decarboxylase: yeaW (PCC7821_03671).
  L-Aspartate 4-semialdehyde <=> L-Homocysteine. Hydrogen sulfide + L-Aspartate 4-semialdehyde + 2 Reduced ferredoxin + 2 H+ <=> L-Homocysteine + H2O + 2 Oxidized ferredoxin (R12505, EC 2.8.1.16). Catalysed by L-aspartate semialdehyde sulfurtransferase: PCC7821_02841; L-aspartate semialdehyde sulfurtransferase ferredoxin: PCC7821_02875.
  meso-2,6-Diaminoheptanedioate <=> UDP-N-acetylmuramoyl-L-alanyl-gamma-D-glutamyl-meso-2,6-diaminopimelate. ATP + UDP-N-acetylmuramoyl-L-alanyl-D-glutamate + meso-2,6-Diaminoheptanedioate <=> ADP + Orthophosphate + UDP-N-acetylmuramoyl-L-alanyl-gamma-D-glutamyl-meso-2,6-diaminopimelate (R02788, EC 6.3.2.13). Catalysed by UDP-N-acetylmuramoyl-L-alanyl-D-glutamate--2,6-diaminopimelate ligase: murE (PCC7821_03717).
  UDP-N-acetylmuramoyl-L-alanyl-gamma-D-glutamyl-meso-2,6-diaminopimelate <=> UDP-N-acetylmuramoyl-L-alanyl-D-glutamyl-6-carboxy-L-lysyl-D-alanyl-D-alanine. ATP + UDP-N-acetylmuramoyl-L-alanyl-gamma-D-glutamyl-meso-2,6-diaminopimelate + D-Alanyl-D-alanine <=> ADP + Orthophosphate + UDP-N-acetylmuramoyl-L-alanyl-D-glutamyl-6-carboxy-L-lysyl-D-alanyl-D-alanine (R04617, EC 6.3.2.10). Catalysed by UDP-N-acetylmuramoyl-tripeptide--D-alanyl-D-alanine ligase: murF (PCC7821_03175).
  UDP-N-acetylmuramoyl-L-alanyl-D-glutamyl-6-carboxy-L-lysyl-D-alanyl-D-alanine <=> Undecaprenyl-diphospho-N-acetylmuramoyl-L-alanyl-D-glutamyl-meso-2,6-diaminopimeloyl-D-alanyl-D-alanine. UDP-N-acetylmuramoyl-L-alanyl-D-glutamyl-6-carboxy-L-lysyl-D-alanyl-D-alanine + di-trans,poly-cis-Undecaprenyl phosphate <=> UMP + Undecaprenyl-diphospho-N-acetylmuramoyl-L-alanyl-D-glutamyl-meso-2,6-diaminopimeloyl-D-alanyl-D-alanine (R05630, EC 2.7.8.13). Catalysed by phospho-N-acetylmuramoyl-pentapeptide-transferase: mraY (PCC7821_03160).
  Undecaprenyl-diphospho-N-acetylmuramoyl-L-alanyl-D-glutamyl-meso-2,6-diaminopimeloyl-D-alanyl-D-alanine <=> Undecaprenyl-diphospho-N-acetylmuramoyl-(N-acetylglucosamine)-L-alanyl-D-glutamyl-meso-2,6-diaminopimeloyl-D-alanyl-D-alanine. Undecaprenyl-diphospho-N-acetylmuramoyl-L-alanyl-D-glutamyl-meso-2,6-diaminopimeloyl-D-alanyl-D-alanine + UDP-N-acetyl-alpha-D-glucosamine <=> Undecaprenyl-diphospho-N-acetylmuramoyl-(N-acetylglucosamine)-L-alanyl-D-glutamyl-meso-2,6-diaminopimeloyl-D-alanyl-D-alanine + UDP (R05032, EC 2.4.1.227). Catalysed by UDP-N-acetylglucosamine--N-acetylmuramyl-(pentapeptide) pyrophosphoryl-undecaprenol N-acetylglucosamine transferase: murG (PCC7821_04660).
  Sucrose <=> D-Glucose + D-Fructose. Sucrose + H2O <=> D-Fructose + D-Glucose (R00801, EC 3.2.1.20). Catalysed by alpha-glucosidase: PCC7821_02842.
  Cellobiose <=> D-Glucose. Cellobiose + H2O <=> 2 D-Glucose (R00306, EC 3.2.1.21). Catalysed by beta-glucosidase: cht60.
  Cellodextrin <=> Cellobiose. Cellodextrin + (n-2) H2O <=> (n-2) D-Glucose + Cellobiose (R02887, EC 3.2.1.21). Catalysed by beta-glucosidase: cht60.
  beta-D-Glucoside <=> D-Glucose. beta-D-Glucoside + H2O <=> D-Glucose + ROH (R03527, EC 3.2.1.21). Catalysed by beta-glucosidase: cht60.
  D-Glucuronolactone <=> D-Glucarate. D-Glucuronolactone + NAD+ + 2 H2O <=> D-Glucarate + NADH + H+ (R02957, EC 1.2.1.3). Catalysed by aldehyde dehydrogenase (NAD+): ywdH.
  Indole-3-acetaldehyde <=> Indole-3-acetate. Indole-3-acetaldehyde + NAD+ + H2O <=> Indole-3-acetate + NADH + H+ (R02678, EC 1.2.1.3). Catalysed by aldehyde dehydrogenase (NAD+): ywdH.
  (Indol-3-yl)acetamide <=> Indole-3-acetate. (Indol-3-yl)acetamide + H2O <=> Indole-3-acetate + Ammonia (R03096, EC 3.5.1.4). Catalysed by amidase: PCC7821_03811.
  Nicotinate D-ribonucleotide <=> Nicotinate D-ribonucleoside. Nicotinate D-ribonucleotide + H2O <=> Nicotinate D-ribonucleoside + Orthophosphate (R03346, EC 3.1.3.5). Catalysed by 5'/3'-nucleotidase: surE, PCC7821_03579; 5'-nucleotidase / UDP-sugar diphosphatase: yfkN, mggB.
  NAD+ <=> NADP+. ATP + NAD+ <=> ADP + NADP+ (R00104, EC 2.7.1.23). Catalysed by NAD+ kinase: nadK1 (PCC7821_04019), nadK2 (PCC7821_04132).
  NAD+ <=> NADP+. NADPH + NAD+ + H+ <=> NADP+ + NADH + H+ (R13176, EC 7.1.1.1). Catalysed by proton-translocating NAD(P)+ transhydrogenase subunit alpha: pntAB (PCC7821_03115), pntAA (PCC7821_03116); proton-translocating NAD(P)+ transhydrogenase subunit beta: pntB (PCC7821_03114).
  dGDP <=> dGTP. dGTP + Pyruvate <=> dGDP + Phosphoenolpyruvate (R01858, EC 2.7.1.40). Catalysed by pyruvate kinase: pyk2, pyk1.
  dGDP <=> dGMP. ATP + dGMP <=> ADP + dGDP (R02090, EC 2.7.4.8). Catalysed by guanylate kinase: gmk.
  dCDP <=> dCMP. ATP + dCMP <=> ADP + dCDP (R01665, EC 2.7.4.25). Catalysed by pantoate ligase / CMP/dCMP kinase: panC_cmk.
  L-Alanine <=> Pyruvate. L-Alanine + NAD+ + H2O <=> Pyruvate + Ammonia + NADH + H+ (R00396, EC 1.4.1.1). Catalysed by alanine dehydrogenase: ald (PCC7821_04372).
  L-Alanine <=> D-Alanine (R00401, EC 5.1.1.1). Catalysed by alanine racemase: alr (PCC7821_04847).
  4-Guanidinobutanamide <=> 4-Guanidinobutanoate. 4-Guanidinobutanamide + H2O <=> 4-Guanidinobutanoate + Ammonia (R03180, EC 3.5.1.4). Catalysed by amidase: PCC7821_03811.
  Indole <=> L-Tryptophan. L-Serine + Indole <=> L-Tryptophan + H2O (R00674, EC 4.2.1.20). Catalysed by tryptophan synthase alpha chain: trpA; tryptophan synthase beta chain: trpB.
  O-Phospho-L-serine <=> L-Cysteine. O-Phospho-L-serine + Hydrogen sulfide <=> L-Cysteine + Orthophosphate (R07274, EC 2.5.1.47). Catalysed by cysteine synthase: cys-17, cysK.
  dTTP <=> dTMP. dTTP + H2O <=> dTMP + Diphosphate (R11323, EC 3.6.1.-). Catalysed by nucleoside triphosphate pyrophosphatase: PCC7821_02670.
  Thymidine <=> dTMP. dTMP + H2O <=> Thymidine + Orthophosphate (R01569, EC 3.1.3.5). Catalysed by 5'/3'-nucleotidase: surE, PCC7821_03579; 5'-nucleotidase / UDP-sugar diphosphatase: yfkN, mggB.
  7,8-Diaminononanoate <=> 8-Amino-7-(carboxyamino)nonanoate. 7,8-Diaminononanoate + CO2 <=> 8-Amino-7-(carboxyamino)nonanoate (R12933, EC 6.3.3.3). Catalysed by dethiobiotin synthetase: bioD.
  Biotin <=> Biotinyl-5'-AMP. ATP + Biotin <=> Diphosphate + Biotinyl-5'-AMP (R01074, EC 6.3.4.15). Catalysed by BirA family transcriptional regulator, biotin operon repressor / biotin---[acetyl-CoA-carboxylase] ligase: birA (PCC7821_02938).
  Biotinyl-5'-AMP <=> Holo-[carboxylase]. Biotinyl-5'-AMP + Apo-[carboxylase] <=> AMP + Holo-[carboxylase] (R05145, EC 6.3.4.15). Catalysed by BirA family transcriptional regulator, biotin operon repressor / biotin---[acetyl-CoA-carboxylase] ligase: birA.
